# Sphingolipid metabolism - Salmonella enterica subsp. enterica serovar Typhi CT18
KEGG pathway sty00600
Organism: Salmonella enterica subsp. enterica serovar Typhi CT18 (Prokaryotes > Bacteria > Enterobacteria > Salmonella)
Derived from the reference map by orthology, which does not show that the pathway is active here.
Class: Metabolism > Lipid metabolism

[Reactions]
- Digalactosylceramide => Galactosylceramide. Digalactosylceramide + H2O <=> Galactosylceramide + D-Galactose (R04019, EC 3.2.1.22). Catalysed by alpha-galactosidase: melA (STY4497).
- alpha-D-Galactosyl-(1->4)-beta-D-galactosyl-(1->4)-beta-D-glucosyl-(1<->1)-ceramide => Lactosylceramide. alpha-D-Galactosyl-(1->4)-beta-D-galactosyl-(1->4)-beta-D-glucosyl-(1<->1)-ceramide + H2O <=> D-Galactose + Lactosylceramide (R03618, EC 3.2.1.22). Catalysed by alpha-galactosidase: melA.
